Propanoate metabolism in Bacteroides fragilis YCH46
Subsystem of AGORA 1.03 Bacteroides fragilis YCH46, a genome-scale metabolic model of Bacteroides fragilis YCH46. It holds 6 reactions and 12 genes.

1. Acetoacetyl Coenzyme A:Acetate Coa-Transferase (AACOAT), EC 6.2.1.16
   acetoacetate + ATP + Coenzyme A => Acetoacetyl-CoA + AMP + Diphosphate  (cytosol)
   Genes: 6666666.58861.peg.2214 or 6666666.58861.peg.1494 or 6666666.58861.peg.3987 or 6666666.58861.peg.1886 or 6666666.58861.peg.4613 or 6666666.58861.peg.428

2. Methylmalonyl-CoA mutase (MMM2r)
   Succinyl-CoA <=> (R)-methylmalonyl-CoA(5-)  (cytosol)
   Genes: 6666666.58861.peg.3925

3. methylmalonyl-CoA epimerase (MME), EC 5.1.99.1
   (R)-methylmalonyl-CoA(5-) <=> (S)-methylmalonyl-CoA(5-)  (cytosol)
   Genes: 6666666.58861.peg.3393

4. 2-Oxobutanoate formate lyase (OBTFL), EC 2.3.1, 2.3.1.54
   2-Oxobutanoate + Coenzyme A => Formate + Propanoyl-CoA  (cytosol)
   Genes: 6666666.58861.peg.1393 or 6666666.58861.peg.4528

5. Phosphate acetyltransferase (PTA2), EC 2.3.1.222, 2.3.1.8
   hydrogenphosphate + Propanoyl-CoA => Coenzyme A + Propanoyl phosphate  (cytosol)
   Genes: 6666666.58861.peg.531

6. Propionate kinase (PPAKr), EC 2.7.2.15
   ADP + Propanoyl phosphate <=> ATP + propionate  (cytosol)
   Genes: 6666666.58861.peg.532